One subsystem of Generated by homology with MetaCyc database (JunGeng/Microbiota-D3), a genome-scale metabolic model of Fusobacterium mortiferum ATCC 9817: 4 reactions and 4 genes.

reaction | equation | compartment | EC | gene rule | PMID
UTP-glucose-1-phosphate uridylyltransferase;UTP--glucose-1-phosphate uridylyltransferase;UDP-glucose pyrophosphorylase;UTPmdashglucose-1-phosphate uridylyltransferase;UTP:glucose-1-phosphate uridylyltransferase;UDP-galactose/glucose pyrophosphorylase;UDP-D-glucose pyrophosphorylase | alpha-D-glucopyranose 1-phosphate + H+ + UTP <=> UDP-alpha-D-glucose + diphosphate | system | 2.7.7.64, 2.7.7.9 | galU or galU or galU or galU | 16829585
diacylglycerol kinase | ATP + 1,2-Diacyl-sn-glycerol => ADP + 1-acyl-2-hexadecenoyl-sn-glycero-3-phosphate + H+ | system | 2.7.1.107 | C4N19_RS04950 | -
phosphatidate cytidylyltransferase;CTP:phosphatidate cytidyltransferase;CDP-diacylglycerol synthase | CTP + 1-acyl-2-hexadecenoyl-sn-glycero-3-phosphate + H+ => CDP-DAG + diphosphate | system | 2.7.7.41 | C4N19_RS01875 | -
CDP-diacylglycerol glycerol-3-phosphate 3-phosphatidyltransferase;phosphatidylglycerophosphate synthase;CDP-diacylglycerol--glycerol-3-phosphate 3-phosphatidyltransferase;phosphatidylglycerolphosphate synthase | CDP-DAG + sn-glycerol 3-phosphate => CMP + 1-(3-sn-phosphatidyl)-sn-glycerol 3-phosphate + H+ | system | 2.7.8.5 | pgsA | -

Genes: galU, C4N19_RS04950, C4N19_RS01875, pgsA

Subsystem: type I lipoteichoic acid biosynthesis (S. aureus)